Pathway: Carbon metabolism - Xylella fastidiosa MUL0034
KEGG pathway xfl01200
Organism: Xylella fastidiosa MUL0034 (Prokaryotes > Bacteria > other Gammaproteobacteria > Xylella)
Derived from the reference map by orthology, which does not show that the pathway is active here.
Only part of this genome's gene assignments is listed here.
Class: Pathway map

Citrate cycle (TCA cycle, Krebs cycle) (module M00009, complete in this genome):
1. Acetyl-CoA + Oxaloacetate <=> Citrate. Citrate + CoA <=> Acetyl-CoA + H2O + Oxaloacetate (R00351, EC 2.3.3.1). Catalysed by citrate synthase: gltA (P303_03695).
2. Citrate => Isocitrate. Citrate <=> cis-Aconitate + H2O (R01325, EC 4.2.1.3). Catalysed by aconitate hydratase: P303_10645; aconitate hydratase 2 / 2-methylisocitrate dehydratase: P303_10630. Then: Isocitrate <=> cis-Aconitate + H2O (R01900, EC 4.2.1.3). Catalysed by aconitate hydratase: P303_10645; aconitate hydratase 2 / 2-methylisocitrate dehydratase: P303_10630. Alternatively: Citrate <=> Isocitrate (R01324, EC 4.2.1.3). Catalysed by aconitate hydratase: P303_10645; aconitate hydratase 2 / 2-methylisocitrate dehydratase: P303_10630.
3. Isocitrate => 2-Oxoglutarate. Isocitrate + NADP+ <=> Oxalosuccinate + NADPH + H+ (R01899, EC 1.1.1.42). Catalysed by isocitrate dehydrogenase: P303_12230. Then: Oxalosuccinate <=> 2-Oxoglutarate + CO2 (R00268, EC 1.1.1.42). Catalysed by isocitrate dehydrogenase: P303_12230. Alternatively: Isocitrate + NADP+ <=> 2-Oxoglutarate + CO2 + NADPH + H+ (R00267, EC 1.1.1.42). Catalysed by isocitrate dehydrogenase: P303_12230. Alternatively: Isocitrate + NAD+ <=> 2-Oxoglutarate + CO2 + NADH + H+ (R00709, EC 1.1.1.41). Catalysed by isocitrate dehydrogenase (NAD+): P303_12670.
4. 2-Oxoglutarate + Enzyme N6-(lipoyl)lysine => [Dihydrolipoyllysine-residue succinyltransferase] S-succinyldihydrolipoyllysine. 2-Oxoglutarate + Thiamin diphosphate <=> 3-Carboxy-1-hydroxypropyl-ThPP + CO2 (R00621, EC 1.2.4.2). Catalysed by 2-oxoglutarate dehydrogenase E1 component: P303_03765. Then: 3-Carboxy-1-hydroxypropyl-ThPP + Enzyme N6-(lipoyl)lysine <=> [Dihydrolipoyllysine-residue succinyltransferase] S-succinyldihydrolipoyllysine + Thiamin diphosphate (R03316, EC 1.2.4.2). Catalysed by 2-oxoglutarate dehydrogenase E1 component: P303_03765. Alternatively: 2-Oxoglutarate + Enzyme N6-(lipoyl)lysine <=> [Dihydrolipoyllysine-residue succinyltransferase] S-succinyldihydrolipoyllysine + CO2 (R01700, EC 1.2.4.2). Catalysed by 2-oxoglutarate dehydrogenase E1 component: P303_03765.
5. [Dihydrolipoyllysine-residue succinyltransferase] S-succinyldihydrolipoyllysine => Succinyl-CoA + Enzyme N6-(dihydrolipoyl)lysine. Succinyl-CoA + Enzyme N6-(dihydrolipoyl)lysine <=> CoA + [Dihydrolipoyllysine-residue succinyltransferase] S-succinyldihydrolipoyllysine (R02570, EC 2.3.1.61). Catalysed by 2-oxoglutarate dehydrogenase E2 component (dihydrolipoamide succinyltransferase): P303_03760.
6. Enzyme N6-(dihydrolipoyl)lysine => Enzyme N6-(lipoyl)lysine. Enzyme N6-(dihydrolipoyl)lysine + NAD+ <=> Enzyme N6-(lipoyl)lysine + NADH + H+ (R07618, EC 1.8.1.4). Catalysed by dihydrolipoyl dehydrogenase: P303_00805, P303_03750.
7. Succinyl-CoA <=> Succinate. ATP + Succinate + CoA <=> ADP + Orthophosphate + Succinyl-CoA (R00405, EC 6.2.1.5). Catalysed by succinyl-CoA synthetase alpha subunit: P303_12905; succinyl-CoA synthetase beta subunit: sucC (P303_12910).
8. Succinate <=> Fumarate. Quinone + Succinate <=> Hydroquinone + Fumarate (R02164, EC 1.3.5.1). Catalysed by succinate dehydrogenase flavoprotein subunit: P303_01220; succinate dehydrogenase iron-sulfur subunit: sdhB (P303_01225); succinate dehydrogenase cytochrome b subunit: P303_01210; succinate dehydrogenase membrane anchor subunit: P303_01215.
9. Fumarate <=> (S)-Malate. (S)-Malate <=> Fumarate + H2O (R01082, EC 4.2.1.2). Catalysed by fumarate hydratase, class I: P303_04985; fumarate hydratase, class II: P303_03785.
10. (S)-Malate => Oxaloacetate. (S)-Malate + NAD+ <=> Oxaloacetate + NADH + H+ (R00342, EC 1.1.1.37). Catalysed by malate dehydrogenase: P303_01950. Alternatively: (S)-Malate + Quinone <=> Oxaloacetate + Hydroquinone (R00361, EC 1.1.5.4). Catalysed by malate dehydrogenase (quinone): P303_10100.

Entner-Doudoroff pathway, glucose-6P => glyceraldehyde-3P + pyruvate (module M00008, complete in this genome):
1. beta-D-Glucose 6-phosphate => D-Glucono-1,5-lactone 6-phosphate. beta-D-Glucose 6-phosphate + NADP+ <=> D-Glucono-1,5-lactone 6-phosphate + NADPH + H+ (R02736, EC 1.1.1.363, 1.1.1.49). Catalysed by glucose-6-phosphate 1-dehydrogenase: P303_01190.
2. D-Glucono-1,5-lactone 6-phosphate => 6-Phospho-D-gluconate. D-Glucono-1,5-lactone 6-phosphate + H2O <=> 6-Phospho-D-gluconate (R02035, EC 3.1.1.31). Catalysed by 6-phosphogluconolactonase: P303_01180.
3. 6-Phospho-D-gluconate => 2-Dehydro-3-deoxy-6-phospho-D-gluconate. 6-Phospho-D-gluconate <=> 2-Dehydro-3-deoxy-6-phospho-D-gluconate + H2O (R02036, EC 4.2.1.12). Catalysed by phosphogluconate dehydratase: P303_01175.
4. 2-Dehydro-3-deoxy-6-phospho-D-gluconate <=> D-Glyceraldehyde 3-phosphate + Pyruvate (R05605, EC 4.1.2.14). Catalysed by 2-dehydro-3-deoxyphosphogluconate aldolase / (4S)-4-hydroxy-2-oxoglutarate aldolase: P303_01170.

Glycine cleavage system (module M00621, complete in this genome):
1. Glycine + Lipoylprotein <=> [Protein]-S8-aminomethyldihydrolipoyllysine + CO2 (R03425, EC 1.4.4.2). Catalysed by glycine cleavage system P protein (glycine dehydrogenase): P303_02700.
2. [Protein]-S8-aminomethyldihydrolipoyllysine + Tetrahydrofolate <=> Dihydrolipoylprotein + 5,10-Methylenetetrahydrofolate + Ammonia (R04125, EC 2.1.2.10). Catalysed by glycine cleavage system T protein (aminomethyltransferase): gcvT (P303_11150).
3. Dihydrolipoylprotein => Lipoylprotein. Dihydrolipoylprotein + NAD+ <=> Lipoylprotein + NADH + H+ (R03815, EC 1.8.1.4). Catalysed by dihydrolipoyl dehydrogenase: P303_00805, P303_03750.
4. From the substrate of step 2: Glycine + Tetrahydrofolate => Ammonia + 5,10-Methylenetetrahydrofolate. Glycine + Tetrahydrofolate + NAD+ <=> 5,10-Methylenetetrahydrofolate + Ammonia + CO2 + NADH + H+ (R01221, EC 1.4.1.27). Catalysed by glycine cleavage system P protein (glycine dehydrogenase): P303_02700; dihydrolipoyl dehydrogenase: P303_00805, P303_03750; glycine cleavage system T protein (aminomethyltransferase): gcvT; glycine cleavage system H protein: P303_11160.

Glycolysis (Embden-Meyerhof pathway), glucose => pyruvate (module M00001, partly present):
1. alpha-D-Glucose => alpha-D-Glucose 6-phosphate. ATP + alpha-D-Glucose <=> ADP + alpha-D-Glucose 6-phosphate (R01786, EC 2.7.1.2). Catalysed by glucokinase: P303_01185, P303_03325.
2. alpha-D-Glucose 6-phosphate <=> D-Fructose 6-phosphate (R13199, EC 5.3.1.9). Catalysed by glucose-6-phosphate isomerase: P303_10925.
3. D-Fructose 6-phosphate => D-Fructose 1,6-bisphosphate. ATP + D-Fructose 6-phosphate <=> ADP + D-Fructose 1,6-bisphosphate (R00756, EC 2.7.1.11). Catalysed by ATP-dependent phosphofructokinase / diphosphate-dependent phosphofructokinase: P303_10720.
4. D-Fructose 1,6-bisphosphate <=> Glycerone phosphate + D-Glyceraldehyde 3-phosphate (R01068, EC 4.1.2.13). Catalysed by fructose-bisphosphate aldolase, class I: P303_00625.
5. Glycerone phosphate <=> D-Glyceraldehyde 3-phosphate. D-Glyceraldehyde 3-phosphate <=> Glycerone phosphate (R01015, EC 5.3.1.1). Catalysed by triosephosphate isomerase (TIM): P303_10580.
6. D-Glyceraldehyde 3-phosphate <=> 3-Phospho-D-glyceroyl phosphate. D-Glyceraldehyde 3-phosphate + Orthophosphate + NAD+ <=> 3-Phospho-D-glyceroyl phosphate + NADH + H+ (R01061, EC 1.2.1.12). Catalysed by glyceraldehyde 3-phosphate dehydrogenase (phosphorylating): P303_08210.
7. 3-Phospho-D-glyceroyl phosphate <=> 3-Phospho-D-glycerate. Reaction R01512.
8. 3-Phospho-D-glycerate <=> 2-Phospho-D-glycerate. 2-Phospho-D-glycerate <=> 3-Phospho-D-glycerate (R01518, EC 5.4.2.11). Catalysed by 2,3-bisphosphoglycerate-dependent phosphoglycerate mutase: gpmA (P303_04715).
9. 2-Phospho-D-glycerate <=> Phosphoenolpyruvate. 2-Phospho-D-glycerate <=> Phosphoenolpyruvate + H2O (R00658, EC 4.2.1.11). Catalysed by enolase 1/2/3: eno (P303_02275).
10. Phosphoenolpyruvate => Pyruvate. ATP + Pyruvate <=> ADP + Phosphoenolpyruvate (R00200, EC 2.7.1.40). Catalysed by pyruvate kinase: P303_00615.

Pentose phosphate pathway (Pentose phosphate cycle) (module M00004, partly present):
1. beta-D-Glucose 6-phosphate => D-Glucono-1,5-lactone 6-phosphate. Reaction R02736 (P303_01190), as in step 1 of module M00008. Alternatively: beta-D-Glucose 6-phosphate + NAD+ <=> D-Glucono-1,5-lactone 6-phosphate + NADH + H+ (R10907, EC 1.1.1.363). Catalysed by glucose-6-phosphate 1-dehydrogenase: P303_01190.
2. D-Glucono-1,5-lactone 6-phosphate => 6-Phospho-D-gluconate. Reaction R02035 (P303_01180), as in step 2 of module M00008.
3. 6-Phospho-D-gluconate => D-Ribulose 5-phosphate. Reaction R01528 or R10221.
4. D-Ribulose 5-phosphate <=> D-Xylulose 5-phosphate (R01529, EC 5.1.3.1). Catalysed by ribulose-phosphate 3-epimerase: P303_11050.
5. From the product of step 3: D-Ribulose 5-phosphate <=> D-Ribose 5-phosphate. D-Ribose 5-phosphate <=> D-Ribulose 5-phosphate (R01056, EC 5.3.1.6). Catalysed by ribose 5-phosphate isomerase A: P303_04120.
6. D-Ribose 5-phosphate + D-Xylulose 5-phosphate <=> Sedoheptulose 7-phosphate + D-Glyceraldehyde 3-phosphate. Reaction R01641.
7. Sedoheptulose 7-phosphate + D-Glyceraldehyde 3-phosphate <=> D-Erythrose 4-phosphate + D-Fructose 6-phosphate. Reaction R08575.
8. D-Erythrose 4-phosphate + D-Xylulose 5-phosphate <=> D-Fructose 6-phosphate + D-Glyceraldehyde 3-phosphate. Reaction R01067.
9. D-Fructose 6-phosphate <=> alpha-D-Glucose 6-phosphate. Reaction R13199 (P303_10925), as in step 2 of module M00001.
10. alpha-D-Glucose 6-phosphate <=> beta-D-Glucose 6-phosphate (R02739, EC 5.3.1.9). Catalysed by glucose-6-phosphate isomerase: P303_10925.

Methylcitrate cycle (module M00982, partly present):
1. Oxaloacetate + Propanoyl-CoA <=> 2-Methylcitrate. Reaction R00931.
2. 2-Methylcitrate => 2-Methyl-trans-aconitate. 2-Methylcitrate <=> 2-Methyl-trans-aconitate + H2O (R11263, EC 4.2.1.117). Catalysed by 2-methylcitrate dehydratase (2-methyl-trans-aconitate forming): P303_02085.
3. 2-Methyl-trans-aconitate => (Z)-But-2-ene-1,2,3-tricarboxylate. Reaction R11264.
4. (Z)-But-2-ene-1,2,3-tricarboxylate <=> (2S,3R)-3-Hydroxybutane-1,2,3-tricarboxylate. (2S,3R)-3-Hydroxybutane-1,2,3-tricarboxylate <=> (Z)-But-2-ene-1,2,3-tricarboxylate + H2O (R04425, EC 4.2.1.99). Catalysed by aconitate hydratase 2 / 2-methylisocitrate dehydratase: P303_10630; aconitate hydratase A / 2-methylisocitrate dehydratase: P303_10645.
5. (2S,3R)-3-Hydroxybutane-1,2,3-tricarboxylate <=> Succinate. (2S,3R)-3-Hydroxybutane-1,2,3-tricarboxylate <=> Pyruvate + Succinate (R00409, EC 4.1.3.30). Catalysed by methylisocitrate lyase: prpB (P303_02045).
6. Succinate <=> Fumarate. Reaction R02164 (P303_01220, sdhB, P303_01210, P303_01215), as in step 8 of module M00009.
7. Fumarate <=> (S)-Malate. Reaction R01082 (P303_04985, P303_03785), as in step 9 of module M00009.
8. (S)-Malate => Oxaloacetate. Reaction R00342 (P303_01950), as in step 10 of module M00009. Alternatively: Reaction R00361 (P303_10100), as in step 10 of module M00009.

Serine biosynthesis, glycerate-3P => serine (module M00020, partly present):
1. 3-Phospho-D-glycerate => 3-Phosphonooxypyruvate. 3-Phospho-D-glycerate + NAD+ <=> 3-Phosphonooxypyruvate + NADH + H+ (R01513, EC 1.1.1.95). Catalysed by D-3-phosphoglycerate dehydrogenase / 2-oxoglutarate reductase: P303_05950.
2. 3-Phosphonooxypyruvate => O-Phospho-L-serine. O-Phospho-L-serine + 2-Oxoglutarate <=> 3-Phosphonooxypyruvate + L-Glutamate (R04173, EC 2.6.1.52). Catalysed by phosphoserine aminotransferase: P303_06505.
3. O-Phospho-L-serine => L-Serine. Reaction R00582.

Further reactions:
- Acetyl-CoA => Malonyl-CoA. ATP + Acetyl-CoA + HCO3- <=> ADP + Orthophosphate + Malonyl-CoA (R00742, EC 6.4.1.2). Catalysed by acetyl-CoA carboxylase, biotin carboxylase subunit: P303_11760; acetyl-CoA carboxylase carboxyl transferase subunit alpha: P303_11070; acetyl-CoA carboxylase carboxyl transferase subunit beta: P303_03355; acetyl-CoA carboxylase biotin carboxyl carrier protein: P303_11765.
- Pyruvate => Phosphoenolpyruvate. ATP + Pyruvate + H2O <=> AMP + Phosphoenolpyruvate + Orthophosphate (R00199, EC 2.7.9.2). Catalysed by pyruvate, water dikinase: P303_02160.
- Acetoacetyl-CoA <=> (R)-3-Hydroxybutanoyl-CoA. (R)-3-Hydroxybutanoyl-CoA + NADP+ <=> Acetoacetyl-CoA + NADPH + H+ (R01977, EC 1.1.1.36). Catalysed by acetoacetyl-CoA reductase: P303_10495.
- D-Erythrose 4-phosphate + Glycerone phosphate => Sedoheptulose 1,7-bisphosphate. Sedoheptulose 1,7-bisphosphate <=> Glycerone phosphate + D-Erythrose 4-phosphate (R01829, EC 4.1.2.13). Catalysed by fructose-bisphosphate aldolase, class I: P303_00625.
- Glycine => L-Serine. 5,10-Methylenetetrahydrofolate + Glycine + H2O <=> Tetrahydrofolate + L-Serine (R00945, EC 2.1.2.1). Catalysed by glycine hydroxymethyltransferase: glyA (P303_10090).
- Acetate => Acetyl-CoA. ATP + Acetate + CoA <=> AMP + Diphosphate + Acetyl-CoA (R00235, EC 6.2.1.1). Catalysed by acetyl-CoA synthetase: P303_06170.
- 10-Formyltetrahydrofolate => 5,10-Methenyltetrahydrofolate. 5,10-Methenyltetrahydrofolate + H2O <=> 10-Formyltetrahydrofolate + H+ (R01655, EC 3.5.4.9). Catalysed by methylenetetrahydrofolate dehydrogenase (NADP+) / methenyltetrahydrofolate cyclohydrolase: P303_06985.
- 5,10-Methenyltetrahydrofolate => 5,10-Methylenetetrahydrofolate. 5,10-Methylenetetrahydrofolate + NADP+ <=> 5,10-Methenyltetrahydrofolate + NADPH (R01220, EC 1.5.1.5). Catalysed by methylenetetrahydrofolate dehydrogenase (NADP+) / methenyltetrahydrofolate cyclohydrolase: P303_06985.
- 5,10-Methylenetetrahydrofolate => 5-Methyltetrahydrofolate. 5-Methyltetrahydrofolate + NAD+ <=> 5,10-Methylenetetrahydrofolate + NADH + H+ (R07168, EC 1.5.1.54). Catalysed by methylenetetrahydrofolate reductase (NADH): P303_01535.
- (S)-Malate <=> Pyruvate + CO2. (S)-Malate + NADP+ <=> Pyruvate + CO2 + NADPH + H+ (R00216, EC 1.1.1.40). Catalysed by malate dehydrogenase (oxaloacetate-decarboxylating)(NADP+): P303_10440.
- O-Acetyl-L-serine + Hydrogen sulfide => L-Cysteine. O-Acetyl-L-serine + Hydrogen sulfide <=> L-Cysteine + Acetate (R00897, EC 2.5.1.47). Catalysed by cysteine synthase: P303_00645, P303_11425.
- D-Ribose 5-phosphate <=> 5-Phospho-alpha-D-ribose 1-diphosphate. ATP + D-Ribose 5-phosphate <=> AMP + 5-Phospho-alpha-D-ribose 1-diphosphate (R01049, EC 2.7.6.1). Catalysed by ribose-phosphate pyrophosphokinase: P303_12455.
- Pyruvate => Acetyl-CoA. Pyruvate + CoA + NAD+ <=> Acetyl-CoA + CO2 + NADH + H+ (R00209, EC 1.2.1.104). Catalysed by pyruvate dehydrogenase E1 component: aceE (P303_07270); dihydrolipoyl dehydrogenase: P303_00805, P303_03750; pyruvate dehydrogenase E2 component (dihydrolipoyllysine-residue acetyltransferase): P303_00810.
- Crotonoyl-CoA => Butanoyl-CoA. Butanoyl-CoA + NAD+ <=> Crotonoyl-CoA + NADH + H+ (R01171, EC 1.3.1.44). Catalysed by enoyl-[acyl-carrier protein] reductase / trans-2-enoyl-CoA reductase (NAD+): P303_09075.
- 2-Oxoglutarate => Succinyl-CoA. 2-Oxoglutarate + CoA + NAD+ <=> Succinyl-CoA + CO2 + NADH + H+ (R08549, EC 1.2.1.105). Catalysed by 2-oxoglutarate dehydrogenase E1 component: P303_03765; dihydrolipoyl dehydrogenase: P303_00805, P303_03750; 2-oxoglutarate dehydrogenase E2 component (dihydrolipoamide succinyltransferase): P303_03760.
- alpha-D-Glucose 6-phosphate <=> beta-D-Fructose 6-phosphate (R02740, EC 5.3.1.9). Catalysed by glucose-6-phosphate isomerase: P303_10925.
- L-Serine => Ammonia + Pyruvate. L-Serine <=> Pyruvate + Ammonia (R00220, EC 4.3.1.19). Catalysed by threonine dehydratase: P303_09145.
- D-Glucono-1,5-lactone => D-Gluconic acid. D-Glucono-1,5-lactone + H2O <=> D-Gluconic acid (R01519, EC 3.1.1.17). Catalysed by gluconolactonase: P303_02300.

Modules complete in this genome:
- Citrate cycle, first carbon oxidation, oxaloacetate => 2-oxoglutarate (M00010)
- Citrate cycle, second carbon oxidation, 2-oxoglutarate => oxaloacetate (M00011)
- PRPP biosynthesis, ribose-5P => PRPP (M00005)
- Entner-Doudoroff pathway, glucose-6P => glyceraldehyde-3P + pyruvate (M00008)
- Citrate cycle (TCA cycle, Krebs cycle) (M00009)
- Glycine cleavage system (M00621)
- Pyruvate oxidation, pyruvate => acetyl-CoA (M00307)
